One subsystem of iEde2091 (ssbio/E_dermatitidis_model), a genome-scale metabolic model of an organism or community that the file does not name: 44 reactions.
The model file names no subsystems; reactions are grouped by the subsystem or pathway that their identifiers have in BiGG, VMH, KEGG or MetaCyc, so a group may be only a fragment of its pathway.

1. L-Tyrosine carboxy-lyase
   L-Tyrosine <=> CO2 + Tyramine  (cytosol)

2. Tyramine:oxygen oxidoreductase(deaminating)(flavin-containing)
   H2O + O2 + Tyramine <=> H2O2 + NH3 + 4-Hydroxyphenylacetaldehyde  (cytosol)

3. 4-Hydroxyphenylacetaldehyde:NAD+ oxidoreductase
   H2O + NAD + 4-Hydroxyphenylacetaldehyde => H+ + NADH + 4-Hydroxyphenylacetate  (cytosol)

4. 4-Hydroxyphenylacetaldehyde:NADP+ oxidoreductase
   H2O + NADP + 4-Hydroxyphenylacetaldehyde <=> H+ + NADPH + 4-Hydroxyphenylacetate  (cytosol)

5. Homogentisate:oxygen 1,2-oxidoreductase (decyclizing)
   O2 + Homogentisate <=> 4-Maleylacetoacetate  (cytosol)

6. 4-Maleylacetoacetate cis-trans-isomerase
   4-Maleylacetoacetate <=> Fumarylacetoacetate  (cytosol)

7. 4-Fumarylacetoacetate fumarylhydrola
   H2O + Fumarylacetoacetate => Acetoacetate + Fumarate  (cytosol)

8. 3-Maleylpyruvate cis-trans-isomerase
   Maleylpyruvate <=> 3-Fumarylpyruvate  (cytosol)

9. 3-Fumarylpyruvate acylhydrolase
   H2O + 3-Fumarylpyruvate => Pyruvate + Fumarate  (cytosol)

10. 3,4-Dihydroxyphenylethyleneglycol:NAD+ oxidoreductase
   NAD + 3,4-Dihydroxyphenylethyleneglycol <=> H+ + NADH + 3,4-Dihydroxymandelaldehyde  (cytosol)

11. 3,4-Dihydroxymandelaldehyde:NAD+ oxidoreductase
   H2O + NAD + 3,4-Dihydroxymandelaldehyde <=> H+ + NADH + Dihydroxymandelic acid  (cytosol)

12. S-Adenosyl-L-methionine:catechol O-methyltransferase
   S-Adenosyl-L-methionine + Dihydroxymandelic acid <=> S-Adenosyl-homocysteine + Vanillylmandelic acid  (cytosol)

13. S-Adenosyl-L-methionine:phenylethanolamine N-methyltransferase
   S-Adenosyl-L-methionine + Arterenol <=> S-Adenosyl-homocysteine + L-Adrenaline  (cytosol)

14. S-Adenosyl-L-methionine:catechol O-methyltransferase
   S-Adenosyl-L-methionine + Arterenol <=> S-Adenosyl-homocysteine + L-Normetanephrine  (cytosol)

15. S-Adenosyl-L-methionine:catechol O-methyltransferase
   S-Adenosyl-L-methionine + L-Adrenaline <=> S-Adenosyl-homocysteine + L-Metanephrine  (cytosol)

16. S-Adenosyl-L-methionine:catechol O-methyltransferase
   S-Adenosyl-L-methionine + Homoprotocatechuate <=> S-Adenosyl-homocysteine + Homovanillate  (cytosol)

17. S-Adenosyl-L-methionine:catechol O-methyltransferase
   S-Adenosyl-L-methionine + Dopamine <=> S-Adenosyl-homocysteine + 3-Methoxytyramine  (cytosol)

18. S-Adenosyl-L-methionine:catechol O-methyltransferase
   S-Adenosyl-L-methionine + 3,4-Dihydroxyphenylethyleneglycol <=> S-Adenosyl-homocysteine + 3-Methoxy-4-hydroxyphenylethyleneglycol  (cytosol)

19. 3-Methoxytyramine:oxygen oxidoreductase (deaminating)
   H2O + O2 + 3-Methoxytyramine => H2O2 + NH3 + 3-Methoxy-4-hydroxyphenylacetaldehyde  (cytosol)

20. 3-Methoxy-4-hydroxyphenylacetaldehyde:NAD+ oxidoreductase
   H2O + NAD + 3-Methoxy-4-hydroxyphenylacetaldehyde => H+ + NADH + Homovanillate  (cytosol)

21. 3-Methoxy-4-hydroxyphenylacetaldehyde:NADP+ oxidoreductase
   H2O + NADP + 3-Methoxy-4-hydroxyphenylacetaldehyde => H+ + NADPH + Homovanillate  (cytosol)

22. L-Metanephrine:oxygen oxidoreductase (deaminating)
   H2O + O2 + L-Metanephrine => H2O2 + 3-Methoxy-4-hydroxyphenylglycolaldehyde + Methanamine  (cytosol)

23. 3-Methoxy-4-hydroxyphenylglycolaldehyde:NADP+ oxidoreductase
   H2O + NADP + 3-Methoxy-4-hydroxyphenylglycolaldehyde => H+ + NADPH + Vanillylmandelic acid  (cytosol)

24. 3-Methoxy-4-hydroxyphenylglycolaldehyde:NAD+ oxidoreductase
   H2O + NAD + 3-Methoxy-4-hydroxyphenylglycolaldehyde => H+ + NADH + Vanillylmandelic acid  (cytosol)

25. L-Normetanephrine:oxygen oxidoreductase (deaminating)
   H2O + O2 + L-Normetanephrine => H2O2 + NH3 + 3-Methoxy-4-hydroxyphenylglycolaldehyde  (cytosol)

26. 3,4-Dihydroxymandelaldehyde:NADP+ oxidoreductase
   H+ + NADPH + Dihydroxymandelic acid => H2O + NADP + 3,4-Dihydroxymandelaldehyde  (cytosol)

27. L-Tyrosine,L-dopa:oxygen oxidoreductase
   L-Tyrosine + O2 => H2O + Dopaquinone  (cytosol)

28. L-Tyrosine:oxygen oxidoreductase
   L-Tyrosine + O2 => H2O + L-Dopa  (cytosol)

29. 3-Hydroxy-L-tyrosine carboxy-lyase
   L-Dopa <=> CO2 + Dopamine  (cytosol)

30. 3,4-Dihydroxyphenetylamine,ascorbate:oxygen oxidoreductase
   O2 + Dopamine + L-Ascorbate => H2O + Arterenol + Dehydroascorbate  (cytosol)

31. 4-(2-Aminoethyl)-1,2-benzenediol:oxygen
   H2O + O2 + Dopamine => H2O2 + NH3 + Protocatechuatealdehyde  (cytosol)

32. 3,4-Dihydroxyphenylacetaldehyde:NADP+ oxidoreductase
   H2O + NADP + Protocatechuatealdehyde <=> H+ + NADPH + Homoprotocatechuate  (cytosol)

33. 3,4-Dihydroxyphenylacetaldehyde:NAD+ oxidoreductase
   H2O + NAD + Protocatechuatealdehyde => H+ + NADH + Homoprotocatechuate  (cytosol)

34. S-Adenosyl-L-methionine:catechol O-methyltransferase
   S-Adenosyl-L-methionine + Homoprotocatechuate <=> S-Adenosyl-homocysteine + Homovanillate  (mitochondrial intermembrane space)

35. S-Adenosyl-L-methionine:catechol O-methyltransferase
   S-Adenosyl-L-methionine + Dihydroxymandelic acid <=> S-Adenosyl-homocysteine + Vanillylmandelic acid  (mitochondrial intermembrane space)

36. S-Adenosyl-L-methionine:catechol O-methyltransferase
   S-Adenosyl-L-methionine + 3,4-Dihydroxyphenylethyleneglycol <=> S-Adenosyl-homocysteine + 3-Methoxy-4-hydroxyphenylethyleneglycol  (mitochondrial intermembrane space)

37. S-Adenosyl-L-methionine:catechol O-methyltransferase
   S-Adenosyl-L-methionine + Arterenol <=> S-Adenosyl-homocysteine + L-Normetanephrine  (mitochondrial intermembrane space)

38. Tyramine:oxygen oxidoreductase(deaminating)(flavin-containing)
   H2O + O2 + Tyramine <=> NH3 + 4-Hydroxyphenylacetaldehyde + H2O2  (extracellular space)

39. 1,2-Benzenediol:oxygen oxidoreductase
   O2 + 2 L-Dopa => 2 H2O + 2 Dopaquinone  (extracellular space)

40. rxn11972
   Dopaquinone => Leucodopachrome  (extracellular space)

41. rxn02609
   Dopaquinone + Leucodopachrome => L-Dopa + L-Dopachrome  (extracellular space)

42. L-Dopachrome:oxygen oxidoreductase
   L-Dopachrome => CO2 + DHI  (extracellular space)

43. 5,6-Dihydroxyindole:oxygen oxidoreductase
   O2 + 2 DHI => 2 H2O + 2 Indole-5,6-quinone  (extracellular space)

44. R04886
   O2 + Indole-5,6-quinone => H2O + Eumelanin  (extracellular space)

Subsystem: Tyrosine metabolism